One subsystem of KBase model GCF_000016765.1, a genome-scale metabolic model of Rhizorhabdus wittichii RW1: 14 reactions and 32 genes.
The model file names no subsystems; reactions are grouped by the subsystem or pathway that their identifiers have in BiGG, VMH, KEGG or MetaCyc, so a group may be only a fragment of its pathway.

reaction | equation | compartment | EC | gene rule | PMID
L-Aspartic acid:oxygen oxidoreductase (deaminating) | H2O + O2 + L-Aspartate => NH3 + H2O2 + Oxaloacetate | cytosol | 1.4.3.16, 1.4.3.2 | SWIT_RS09735 | -
L-Aspartate:2-oxoglutarate aminotransferase | 2-Oxoglutarate + L-Aspartate <=> L-Glutamate + Oxaloacetate | cytosol | 2.6.1.1 | SWIT_RS17960 and SWIT_RS12245 and SWIT_RS03890 and SWIT_RS13665 and SWIT_RS21210 and SWIT_RS04400 and SWIT_RS21965 and SWIT_RS21740 and SWIT_RS24030 and SWIT_RS21110 | -
L-glutamine:D-fructose-6-phosphate isomerase (deaminating) | L-Glutamine + D-fructose-6-phosphate <=> L-Glutamate + D-Glucosamine phosphate | cytosol | 2.6.1.16 | SWIT_RS22990 | -
(S)-1-pyrroline-5-carboxylate:NAD+ oxidoreductase | 2 H2O + NAD + 1-Pyrroline-5-carboxylate <=> NADH + L-Glutamate + H+ | cytosol | 1.5.1.12 | SWIT_RS05685 | -
L-Glutamate:NAD+ oxidoreductase (deaminating) | H2O + NAD + L-Glutamate <=> NADH + NH3 + 2-Oxoglutarate + H+ | cytosol | 1.4.1.2, 1.4.1.3, 1.4.1.4 | SWIT_RS23240 | -
4-Aminobutanoate:2-oxoglutarate aminotransferase | 2-Oxoglutarate + GABA <=> L-Glutamate + 4-Oxobutanoate | cytosol | 2.6.1.19 | SWIT_RS21085 and SWIT_RS21305 | -
L-Glutamate:ammonia ligase (ADP-forming) | ATP + NH3 + L-Glutamate => ADP + Phosphate + L-Glutamine + H+ | cytosol | 6.3.1.2 | SWIT_RS24415 | -
L-aspartate:L-glutamine amido-ligase (AMP-forming) | H2O + ATP + L-Aspartate + L-Glutamine => PPi + AMP + L-Glutamate + 2 H+ + L-Asparagine | cytosol | 6.3.5.4 | SWIT_RS22965 | -
L-Glutamate:NADP+ oxidoreductase (deaminating) | H2O + NADP + L-Glutamate <=> NADPH + NH3 + 2-Oxoglutarate + H+ | cytosol | 1.4.1.3, 1.4.1.4 | SWIT_RS02095 and SWIT_RS25790 and SWIT_RS06740 | -
L-Glutamate:NADP+ oxidoreductase (transaminating) | NADP + 2 L-Glutamate <=> NADPH + 2-Oxoglutarate + L-Glutamine + H+ | cytosol | 1.4.1.13 | SWIT_RS03355 and SWIT_RS24135 and SWIT_RS16335 and SWIT_RS01325 and SWIT_RS03345 and SWIT_RS01320 | -
L-Glutamine amidohydrolase | H2O + L-Glutamine => NH3 + L-Glutamate | cytosol | 3.5.1.2, 3.5.1.38, 6.3.5.4 | SWIT_RS14155 or SWIT_RS13180 | -
L-Alanine:NAD+ oxidoreductase (deaminating) | H2O + NAD + L-Alanine <=> NADH + NH3 + Pyruvate + H+ | cytosol | 1.4.1.1 | SWIT_RS10420 | -
L-Citrulline:L-aspartate ligase (AMP-forming) | ATP + L-Aspartate + Citrulline <=> PPi + AMP + 2 H+ + L-Argininosuccinate | cytosol | 6.3.4.5 | SWIT_RS15025 | -
2-(Nomega-L-arginino)succinate arginine-lyase (fumarate-forming) | L-Argininosuccinate <=> L-Arginine + Fumarate | cytosol | 4.3.2.1 | SWIT_RS14495 | -

Subsystem: Alanine, aspartate and glutamate metabolism